Arginine and proline metabolism in Achromobacter xylosoxidans
Subsystem of Achromobacter xylosoxidans HH1101_G1394 (cristalzucsd/Achromobacter_xylosoxidans), a genome-scale metabolic model of Achromobacter xylosoxidans. It holds 35 reactions and 31 genes.
The model file names no subsystems; reactions are grouped by the subsystem or pathway that their identifiers have in BiGG, VMH, KEGG or MetaCyc, so a group may be only a fragment of its pathway.

reaction | equation | compartment | EC | gene rule | PMID
Adenosylmethionine decarboxylase | H+ + S-Adenosyl-L-methionine → S-Adenosylmethioninamine + CO2 | cytoplasm | 4.1.1.50 | fig|222.470.peg.378 | -
Spermidine synthase | S-Adenosylmethioninamine + Putrescine → H+ + 5-Methylthioadenosine + Spermidine | cytoplasm | 2.5.1.16 | fig|222.470.peg.383 | -
Glutathionylspermidine synthetase | Reduced glutathione + ATP + Spermidine → H+ + ADP + Phosphate + Glutathionylspermidine | cytoplasm | 6.3.1.8, 6.3.1.9 | fig|222.470.peg.1537 | -
Glutathionylspermidine amidase | Glutathionylspermidine + H2O → Reduced glutathione + Spermidine | cytoplasm | 3.5.1.-, 3.5.1.78 | fig|222.470.peg.1537 | -
Spermidine acetyltransferase | Acetyl-CoA + Spermidine → H+ + N1-Acetylspermidine + CoA | cytoplasm | 2.3.1.57 | fig|222.470.peg.5462 | -
Spermidine acetyltransferase (N8) | Acetyl-CoA + Spermidine → H+ + N8-Acetylspermidine + CoA | cytoplasm | 2.6.1.29, 2.3.1.57 | fig|222.470.peg.5462 | -
Aminopropylcadaverine synthase | 1,5-Diaminopentane + S-Adenosylmethioninamine → H+ + 5-Methylthioadenosine + N-3-aminopropyl-1,5-diaminopentane | cytoplasm | 2.5.1.16 | fig|222.470.peg.383 | -
Acetylornithine deacetylase | N2-Acetyl-L-ornithine + H2O → Acetate + Ornithine | cytoplasm | 3.5.1.16, 3.5.1.14 | fig|222.470.peg.1932 or fig|222.470.peg.1481 | -
Ornithine carbamoyltransferase | Carbamoyl phosphate + Ornithine ⇌ L-Citrulline + H+ + Phosphate | cytoplasm | 2.1.3.3 | fig|222.470.peg.3831 | -
Argininosuccinate synthase | L-Citrulline + L-Aspartate + ATP → H+ + N(omega)-(L-Arginino)succinate + Diphosphate + AMP | cytoplasm | 6.3.4.5 | fig|222.470.peg.3824 | -
Argininosuccinate lyase | N(omega)-(L-Arginino)succinate ⇌ L-Arginine + Fumarate | cytoplasm | 4.3.2.1 | fig|222.470.peg.5477 or fig|222.470.peg.2649 | -
Arginine decarboxylase | H+ + L-Arginine → Agmatine + CO2 | cytoplasm | 4.1.1.19 | fig|222.470.peg.2715 | -
Agmatinase | H2O + Agmatine → Urea + Putrescine | cytoplasm | 3.5.3.11 | fig|222.470.peg.1773 | -
Putrescine Transaminase | 2-Oxoglutarate + Putrescine → 4-Aminobutanal + L-Glutamate | cytoplasm | 2.6.1.29, 2.6.1.82 | fig|222.470.peg.3832 | -
Aminobutyraldehyde dehydrogenase | 4-Aminobutanal + NAD+ + H2O → 2 H+ + 4-Aminobutanoate + NADH | cytoplasm | 1.2.1.19, 1.2.1.3, 1.2.1.- | fig|222.470.peg.3898 | -
4-aminobutyrate transaminase | 2-Oxoglutarate + 4-Aminobutanoate → L-Glutamate + Succinic semialdehyde | cytoplasm | 2.6.1.19 | fig|222.470.peg.99 | -
Acetylornithine transaminase | 2-Oxoglutarate + N2-Acetyl-L-ornithine ⇌ N-Acetyl-L-glutamate 5-semialdehyde + L-Glutamate | cytoplasm | 2.6.1.11 | fig|222.470.peg.1974 or fig|222.470.peg.3832 | -
N-acetyl-g-glutamyl-phosphate reductase | N-Acetyl-L-glutamate 5-semialdehyde + Phosphate + NADP+ ⇌ H+ + NADPH + N-Acetyl-L-glutamyl 5-phosphate | cytoplasm | 1.2.1.38 | fig|222.470.peg.1381 or fig|222.470.peg.4786 or fig|222.470.peg.4786 | -
Glutamate 5-kinase | ATP + L-Glutamate → ADP + L-Glutamate 5-phosphate | cytoplasm | 2.7.2.11 | fig|222.470.peg.2430 | -
Glutamate-5-semialdehyde dehydrogenase | H+ + NADPH + L-Glutamate 5-phosphate → Phosphate + NADP+ + L-Glutamate 5-semialdehyde | cytoplasm | 1.2.1.41 | fig|222.470.peg.432 | -
L-glutamate 5-semialdehyde dehydratase (spontaneous) | L-Glutamate 5-semialdehyde → H+ + 1-Pyrroline-5-carboxylate + H2O | cytoplasm | - | none (spontaneous) | -
1-pyrroline-5-carboxylate dehydrogenase | NAD+ + 1-Pyrroline-5-carboxylate + 2 H2O → H+ + L-Glutamate + NADH | cytoplasm | 1.5.1.12, 1.2.1.88 | fig|222.470.peg.5176 | -
N-acetylglutamate synthase | Acetyl-CoA + L-Glutamate → H+ + N-Acetyl-L-glutamate + CoA | cytoplasm | 2.3.1.1 | fig|222.470.peg.3853 or fig|222.470.peg.3853 | -
Acetylglutamate kinase | ATP + N-Acetyl-L-glutamate → ADP + N-Acetyl-L-glutamyl 5-phosphate | cytoplasm | 2.7.2.8 | fig|222.470.peg.2348 | -
Pyrroline-5-carboxylate reductase | 2 H+ + 1-Pyrroline-5-carboxylate + NADPH → NADP+ + L-Proline | cytoplasm | 1.5.1.2 | fig|222.470.peg.5875 | -
Proline dehydrogenase (q8) | Ubiquinone-8 + L-Proline → H+ + Ubiquinol-8 + 1-Pyrroline-5-carboxylate | cytoplasm | - | fig|222.470.peg.5176 | -
Succinate-semialdehyde dehydrogenase (NAD) | NAD+ + H2O + Succinic semialdehyde → 2 H+ + Succinate + NADH | cytoplasm | 1.2.1.16, 1.2.1.24 | fig|222.470.peg.100 | -
Succinate-semialdehyde dehydrogenase (NADP) | NADP+ + H2O + Succinic semialdehyde → 2 H+ + Succinate + NADPH | cytoplasm | 1.2.1.79, 1.2.1.16 | fig|222.470.peg.100 | -
Gamma-hydroxybutyrate dehydrogenase (NADH) | H+ + NADH + Succinic semialdehyde ⇌ Gamma-hydroxybutyrate + NAD+ | cytoplasm | 1.1.1.61 | fig|222.470.peg.5642 | -
Ornithine Decarboxylase | H+ + Ornithine → Putrescine + CO2 | cytoplasm | 4.1.1.17 | fig|222.470.peg.2715 | -
Succinylornithine transaminase | 2-Oxoglutarate + N2-Succinyl-L-ornithine → N2-Succinyl-L-glutamate 5-semialdehyde + L-Glutamate | cytoplasm | 2.6.1.81 | fig|222.470.peg.1974 | -
Succinylglutamic semialdehyde dehydrogenase | N2-Succinyl-L-glutamate 5-semialdehyde + NAD+ + H2O → 2 H+ + N2-Succinyl-L-glutamate + NADH | cytoplasm | 1.2.1.71 | fig|222.470.peg.1735 | -
Carbamoyl-phosphate synthase (glutamine-hydrolysing) | 2 ATP + L-Glutamine + Bicarbonate + H2O → 2 H+ + 2 ADP + Phosphate + L-Glutamate + Carbamoyl phosphate | cytoplasm | 6.3.5.5 | fig|222.470.peg.579 and fig|222.470.peg.580 | -
Arginine decarboxylase | H+ + L-Arginine → Agmatine + CO2 | periplasm | 4.1.1.19 | fig|222.470.peg.2715 | -
Aminopeptidase (pro-gly) | L-Prolinylglycine + H2O → Glycine + L-Proline | cytoplasm | - | fig|222.470.peg.3742 or fig|222.470.peg.3436 | -